Lipopolysaccharide biosynthesis in Roseburia sp. CAG:182 (metagenomic species pangenome msp_0237)
Subsystem of Gut microbiome atlas model msp_0237, a genome-scale metabolic model of Roseburia sp. CAG:182 (metagenomic species pangenome msp_0237). It holds 4 reactions.
The model file names no subsystems; reactions are grouped by the subsystem or pathway that their identifiers have in BiGG, VMH, KEGG or MetaCyc, so a group may be only a fragment of its pathway.

1. CTP:3-deoxy-D-manno-octulosonate cytidylyltransferase, EC 2.7.7.38
   CTP + KDO -> PPi + CMP-KDO  (cytosol)

2. 3-deoxy-D-manno-octulosonic acid transferase, EC 2.-.-.-
   CMP-KDO + Lipid IV(A) <-> CMP + KDO-lipid IV(A)  (cytosol)

3. 3-deoxy-D-manno-octulosonic acid transferase, EC 2.-.-.-
   CMP-KDO + KDO-lipid IV(A) <-> CMP + kdo2-lipid iva  (cytosol)

4. ATP:2,3,2',3'-tetrakis(3-hydroxytetradecanoyl)-D-glucosaminyl-beta-, EC 2.7.1.130
   ATP + Lipid A disaccharide -> ADP + Lipid IV(A)  (cytosol)